Cardiolipin Biosynthesis CL(i-13:0/i-18:0/21:0/22:0) (SMP0462649)

Organism: Homo sapiens
Category: Metabolite Pathway / Metabolic

Summary:
Cardiolipin (CL) is an important component of the inner mitochondrial membrane where it constitutes about 20% of the total lipid composition. It is essential for the optimal function of numerous enzymes that are involved in mitochondrial energy metabolism (Wikipedia). Cardiolipin biosynthesis occurs mainly in the mitochondria, but there also exists an alternative synthesis route for CDP-diacylglycerol that takes place in the endoplasmic reticulum. This second route may supplement this pathway. All membrane-localized enzymes are coloured dark green in the image. First, dihydroxyacetone phosphate (or glycerone phosphate) from glycolysis is used by the cytosolic enzyme glycerol-3-phosphate dehydrogenase [NAD(+)] to synthesize sn-glycerol 3-phosphate. Second, the mitochondrial outer membrane enzyme glycerol-3-phosphate acyltransferase esterifies an acyl-group to the sn-1 position of sn-glycerol 3-phosphate to form 1-acyl-sn-glycerol 3-phosphate (lysophosphatidic acid or LPA). Third, the enzyme 1-acyl-sn-glycerol-3-phosphate acyltransferase converts LPA into phosphatidic acid (PA or 1,2-diacyl-sn-glycerol 3-phosphate) by esterifying an acyl-group to the sn-2 position of the glycerol backbone. PA is then transferred to the inner mitochondrial membrane to continue cardiolipin synthesis. Fourth, magnesium-dependent phosphatidate cytidylyltransferase catalyzes the conversion of PA into CDP-diacylglycerol. Fifth, CDP-diacylglycerol--glycerol-3-phosphate 3-phosphatidyltransferase synthesizes phosphatidylglycerophosphate (PGP). Sixth, phosphatidylglycerophosphatase and protein-tyrosine phosphatase dephosphorylates PGP to form phosphatidylglycerol (PG). Last, cardiolipin synthase catalyzes the synthesis of cardiolipin by transferring a phosphatidyl group from a second CDP-diacylglycerol to PG. It requires a divalent metal cation cofactor.

References:
PMID 16678169, PMID 21173190, PMID 22409430, PMID 16460752, PMID 24549054, PMID 7772607, PMID 14702039, PMID 17974005